One subsystem of AGORA2 Escherichia coli O104 H4 str 11 3677, a genome-scale metabolic model of Escherichia coli O104 H4 str 11 3677, version 2.01: 13 reactions and 13 genes.

reaction | equation | compartment | EC | gene rule | PMID
adenylsuccinate lyase | N6-(1,2-Dicarboxyethyl)-AMP <=> AMP + Fumarate | cytosol | 4.3.2.2 | (WP_000423729.1 or EUFG_RS17285) or (WP_000423729.1 or EUFG_RS17285) | -
adenylosuccinate lyase | (S)-2-[5-Amino-1-(5-phospho-D-ribosyl)imidazole-4-carboxamido]succinate <=> 5-Amino-1-(5-Phospho-D-ribosyl)imidazole-4-carboxamide + Fumarate | cytosol | 4.3.2.2 | (WP_000423729.1 or EUFG_RS17285) or (EUFG_RS17285 or WP_000423729.1) | -
Phosphoribosylaminoimidazolecarboxamide Formyltransferase | 10-Formyltetrahydrofolate + 5-Amino-1-(5-Phospho-D-ribosyl)imidazole-4-carboxamide <=> 5-Formamido-1-(5-phospho-D-ribosyl)imidazole-4-carboxamide + 5,6,7,8-Tetrahydrofolate | cytosol | 2.1.2.3 | 1048334.3.5022_12.peg | -
IMP Cyclohydrolase | H2O + IMP <=> 5-Formamido-1-(5-phospho-D-ribosyl)imidazole-4-carboxamide | cytosol | 2.1.2.3, 3.5.4.10 | 1048334.3.5022_12.peg | -
Glutamine Phosphoribosyldiphosphate Amidotransferase | L-glutamine + H2O + 5-Phospho-alpha-D-ribose 1-diphosphate => L-glutamate + Diphosphate + 5-Phospho-beta-D-ribosylamine | cytosol | 2.4.2.14 | 1048334.3.3103.peg | -
phosphoribosylglycinamide synthetase | ATP + Glycine + 5-Phospho-beta-D-ribosylamine => ADP + N1-(5-Phospho-D-ribosyl)glycinamide + H+ + phosphate | cytosol | 6.3.4.13 | 1048334.3.5021.peg | -
phosphoribosylglycinamide formyltransferase, irreversible | 10-Formyltetrahydrofolate + N1-(5-Phospho-D-ribosyl)glycinamide => N2-Formyl-N1-(5-phospho-D-ribosyl)glycinamide + H+ + 5,6,7,8-Tetrahydrofolate | cytosol | 2.1.2.2 | 1048334.3.2552_4.peg or 1048334.3.3311_3.peg | -
Phosphoribosylformylglycinamidine Synthase | ATP + N2-Formyl-N1-(5-phospho-D-ribosyl)glycinamide + L-glutamine + H2O => ADP + 2-(Formamido)-N1-(5-phospho-D-ribosyl)acetamidine + L-glutamate + H+ + phosphate | cytosol | 6.3.5.3 | 1048334.3.3372_5_6.peg or 1048334.3.3372_5_6.peg | -
phosphoribosylaminoimidazole synthase | ATP + 2-(Formamido)-N1-(5-phospho-D-ribosyl)acetamidine => ADP + 5-amino-1-(5-phospho-D-ribosyl)imidazole + 2 H+ + phosphate | cytosol | 6.3.3.1 | 1048334.3.3310_8.peg | -
Phosphoribosylaminoimidazole carboxylase | 5-amino-1-(5-phospho-D-ribosyl)imidazole + ATP + Bicarbonate => 5-amino-1-(5-phospho-D-ribosyl)imidazole-4-carboxylate + ADP + H+ + phosphate | cytosol | 4.1.1.21 | 1048334.3.879_9.peg | -
phosphoribosylaminoimidazolesuccinocarboxamide synthase | 5-amino-1-(5-phospho-D-ribosyl)imidazole-4-carboxylate + L-aspartate + ATP => (S)-2-[5-Amino-1-(5-phospho-D-ribosyl)imidazole-4-carboxamido]succinate + ADP + H+ + phosphate | cytosol | 6.3.2.6 | 1048334.3.3284_10.peg | -
GAR transformylase-T | ATP + Formate + N1-(5-Phospho-D-ribosyl)glycinamide => ADP + N2-Formyl-N1-(5-phospho-D-ribosyl)glycinamide + H+ + phosphate | cytosol | 2.1.2.- | EUFG_RS13250 | -
Insosine Kinase | ATP + Inosine => ADP + H+ + IMP | cytosol | 2.7.1.73 | EUFG_RS21350 | -

Genes: WP_000423729.1, EUFG_RS17285, 1048334.3.5022_12.peg, 1048334.3.879_9.peg, 1048334.3.2552_4.peg, 1048334.3.3311_3.peg, EUFG_RS13250, 1048334.3.3103.peg, EUFG_RS21350, 1048334.3.5021.peg, 1048334.3.3310_8.peg, 1048334.3.3284_10.peg, 1048334.3.3372_5_6.peg

Subsystem: Purine synthesis